A KEGG organism pathway
Organism: Elizabethkingia sp. JS20170427COW (Prokaryotes > Bacteria > Bacteroidota > Elizabethkingia)
Genes are placed on KEGG's reference pathway by orthology. The organism may not use every step.

## Reactions
- L-Asparagine => L-Aspartate. L-Asparagine + H2O <=> L-Aspartate + Ammonia (R00485, EC 3.5.1.1). Catalysed by L-asparaginase: FGE20_06960, FGE20_10805; L-asparaginase / beta-aspartyl-peptidase: FGE20_01665.
- 3-Cyano-L-alanine => gamma-Glutamyl-beta-cyanoalanine. 3-Cyano-L-alanine + L-Glutamate <=> gamma-Glutamyl-beta-cyanoalanine + H2O (R03970, EC 2.3.2.2). Catalysed by gamma-glutamyltranspeptidase / glutathione hydrolase: ggt (FGE20_00245).
- 3-Aminopropiononitrile => gamma-Glutamyl-beta-aminopropiononitrile. 3-Aminopropiononitrile + L-Glutamate <=> gamma-Glutamyl-beta-aminopropiononitrile + H2O (R03971, EC 2.3.2.2). Catalysed by gamma-glutamyltranspeptidase / glutathione hydrolase: ggt.
- Glycine <=> L-Serine. 5,10-Methylenetetrahydrofolate + Glycine + H2O <=> Tetrahydrofolate + L-Serine (R00945, EC 2.1.2.1). Catalysed by glycine hydroxymethyltransferase: FGE20_01955.

The pathway described above: Cyanoamino acid metabolism - Elizabethkingia sp. JS20170427COW
KEGG pathway elt00460
Class: Metabolism > Metabolism of other amino acids
